One subsystem of Path2Models BMID000000142283, a genome-scale metabolic model of Microcoleus sp. PCC 7113: 14 reactions and 10 genes.
The model assigns no subsystems; reactions are grouped by the KEGG pathway of their KEGG reaction, so a group may be only a fragment of its pathway. Arrows are two-way because the pipeline did not curate directions.

1. UDP-N-acetylmuramoyl-L-alanyl-D-glutamyl-meso-2,6-diaminoheptanedioate:D-alanyl-D-alanine ligase(ADP-forming), EC 6.3.2.10, 6.3.2.15
   H(+) + UDP-N-acetylmuramoyl-L-alanyl-D-glutamyl-6-carboxy-L-lysyl-D-alanyl-D-alanine + ADP + phosphate <-> UDP-N-acetylmuramoyl-L-alanyl-D-gamma-glutamyl-meso-2,6-diaminoheptanedioate(4-) + ATP + D-alanyl-D-alanine  (intracellular)
   Genes: Mic7113_2304

2. D-alanine:D-alanine ligase (ADP-forming), EC 6.3.2.4
   H(+) + D-alanyl-D-alanine + ADP + phosphate <-> 2 D-alanine zwitterion + ATP  (intracellular)
   Genes: Mic7113_1987

3. UDP-N-acetylmuramoyl-L-alanyl-D-glutamyl-L-lysine:alanyl-D-alanine ligase (ADP-forming), EC 6.3.2.10
   H(+) + ADP + UDP-N-acetyl-alpha-D-muramoyl-L-alanyl-gamma-D-glutamyl-L-lysyl-D-alanyl-D-alanine + phosphate <-> ATP + D-alanyl-D-alanine + UDP-N-acetylmuramoyl-L-alanyl-D-gamma-glutamyl-L-lysine(3-)  (intracellular)
   Genes: Mic7113_2304

4. UDP-N-acetylmuramoyl-L-alanyl-D-glutamate:(L)-meso-2,6-diaminoheptanedioate gamma-ligase (ADP-forming), EC 6.3.2.13
   H(+) + UDP-N-acetylmuramoyl-L-alanyl-D-gamma-glutamyl-meso-2,6-diaminoheptanedioate(4-) + ADP + phosphate <-> ATP + meso-2,6-diaminopimelic acid dizwitterion + UDP-N-acetylmuramoyl-L-alanyl-D-glutamate(4-)  (intracellular)
   Genes: Mic7113_1854

5. UDP-N-acetylmuramoyl-L-alanine:D-glutamate ligase(ADP-forming), EC 6.3.2.9
   H(+) + ADP + phosphate + UDP-N-acetylmuramoyl-L-alanyl-D-glutamate(4-) <-> UDP-N-acetylmuramoyl-L-alaninate(3-) + ATP + D-glutamate  (intracellular)
   Genes: Mic7113_3935

6. UDP-N-acetylmuramate:L-alanine ligase (ADP-forming), EC 6.3.2.8
   H(+) + UDP-N-acetylmuramoyl-L-alaninate(3-) + ADP + phosphate <-> ATP + L-alanine zwitterion + UDP-N-acetyl-alpha-D-muramate  (intracellular)
   Genes: Mic7113_2088

7. UDP-N-acetylmuramate:NADP+ oxidoreductase, EC 1.1.1.158
   H(+) + NADH(2-) + UDP-N-acetyl-3-O-(1-carboxylatovinyl)-alpha-D-glucosamine <-> UDP-N-acetyl-alpha-D-muramate + NAD(+)  (intracellular)
   Genes: Mic7113_2087

8. UDP-N-acetylmuramate:NADP+ oxidoreductase, EC 1.1.1.158
   H(+) + UDP-N-acetyl-3-O-(1-carboxylatovinyl)-alpha-D-glucosamine + NADPH <-> NADP(+) + UDP-N-acetyl-alpha-D-muramate  (intracellular)
   Genes: Mic7113_2087

9. undecaprenyl-diphosphate phosphohydrolase, EC 3.6.1.27
   H2O + Undecaprenyl diphosphate <-> H(+) + ditrans,octacis-undecaprenyl phosphate + phosphate  (intracellular)
   Genes: Mic7113_0365

10. UDPMurAc(oyl-L-Ala-D-gamma-Glu-L-Lys-D-Ala-D-Ala):undecaprenyl-phosphate phospho-N-acetylmuramoyl-pentapeptide-transferase, EC 2.7.8.13
   undecaprenyldiphosphonato-N-acetylmuramoyl-L-alanyl-D-gamma-glutamyl-L-lysyl-D-alanyl-D-alanine + UMP(2-) <-> UDP-N-acetyl-alpha-D-muramoyl-L-alanyl-gamma-D-glutamyl-L-lysyl-D-alanyl-D-alanine + ditrans,octacis-undecaprenyl phosphate  (intracellular)
   Genes: Mic7113_4235

11. UDP-N-acetylmuramoyl-L-alanyl-gamma-D-glutamyl-meso-2,6-diaminopimeloyl-D-alanyl-D-alanine:undecaprenyl-phosphate phospho-N-acetylmuramoyl-pentapeptide-transferase, EC 2.7.8.13
   UDP-N-acetylmuramoyl-L-alanyl-D-glutamyl-6-carboxy-L-lysyl-D-alanyl-D-alanine + ditrans,octacis-undecaprenyl phosphate <-> N-acetylmuramoyl-L-alanyl-D-glutamyl-meso-2,6-diaminopimelyl-D-alanyl-D-alanine-diphosphoundecaprenol + UMP(2-)  (intracellular)
   Genes: Mic7113_4235

12. UDP-N-acetyl-D-glucosamine:undecaprenyl-diphospho-N-acetylmuramoyl-L-alanyl-gamma-D-glutamyl-meso-2,6-diaminopimeloyl-D-alanyl-D-alanine 4-beta-N-acetylglucosaminlytransferase, EC 2.4.1.227
   H(+) + N-acetylmuramoyl-L-alanyl-D-glutamyl-meso-2,6-diaminopimelyl-D-alanyl-D-alanine-diphosphoundecaprenyl-N-acetylglucosamine + UDP <-> N-acetylmuramoyl-L-alanyl-D-glutamyl-meso-2,6-diaminopimelyl-D-alanyl-D-alanine-diphosphoundecaprenol + UDP-N-acetyl-alpha-D-glucosamine(2-)  (intracellular)
   Genes: Mic7113_3508

13. Phosphoenolpyruvate:UDP-N-acetyl-D-glucosamine 1-carboxyvinyl-transferase, EC 2.5.1.7
   UDP-N-acetyl-alpha-D-glucosamine(2-) + phosphoenolpyruvate <-> UDP-N-acetyl-3-O-(1-carboxylatovinyl)-alpha-D-glucosamine + phosphate  (intracellular)
   Genes: Mic7113_5702

14. UDP-N-acetyl-D-glucosamine:N-acetyl-alpha-D-muramyl(oyl-L-Ala-gamma-D-Glu-L-Lys-D-Ala-D-Ala)-diphosphoundecaprenol 4-beta-N-acetylglucosaminlytransferase, EC 2.4.1.227
   H(+) + undecaprenyldiphosphonato-N-acetyl-(N-acetylglucosaminyl)muramoyl-L-alanyl-gamma-D-glutamyl-L-lysyl-D-alanyl-D-alanine + UDP <-> undecaprenyldiphosphonato-N-acetylmuramoyl-L-alanyl-D-gamma-glutamyl-L-lysyl-D-alanyl-D-alanine + UDP-N-acetyl-alpha-D-glucosamine(2-)  (intracellular)
   Genes: Mic7113_3508

Genes: Mic7113_2304, Mic7113_1854, Mic7113_2088, Mic7113_3935, Mic7113_1987, Mic7113_5702, Mic7113_2087, Mic7113_0365, Mic7113_3508, Mic7113_4235

Subsystem: Peptidoglycan biosynthesis